Peptidoglycan biosynthesis in Pseudomonas syringae
Subsystem of Pseudomonas_syringae_pv__syringae_B728a_SEED_model (roschlec/phdproject), a genome-scale metabolic model of Pseudomonas syringae. It holds 7 reactions and 6 genes.
The model file names no subsystems; reactions are grouped by the subsystem or pathway that their identifiers have in BiGG, VMH, KEGG or MetaCyc, so a group may be only a fragment of its pathway.

1. UDP N acetylmuramoyl L alanyl D glutamate L lysine gamma ligase ADP forming, EC 6.3.2.7
   ATP + L-Lysine + UDP-N-acetylmuramoyl-L-alanyl-D-glutamate ⇌ ADP + Phosphate + H+ + UDP-N-acetylmuramoyl-L-alanyl-D-glutamyl-L-lysine  (cytosol_0)
   Genes: fig|205918.64.peg.318

2. Undecaprenyl-diphosphate phosphohydrolase, EC 3.6.1.27
   H2O + Bactoprenyl diphosphate → Phosphate + 2 H+ + Undecaprenylphosphate  (cytosol_0)
   Genes: fig|205918.64.peg.3048

3. UDPMurAcoyl L Ala D gamma Glu L Lys D Ala D Ala undecaprenyl phosphate phospho N acetylmuramoyl pentapeptide transferase, EC 2.7.8.13
   Undecaprenylphosphate + UDPMurAc(oyl-L-Ala-D-gamma-Glu-L-Lys-D-Ala-D-Ala) ⇌ UMP + MurAc(oyl-L-Ala-D-gamma-Glu-L-Lys-D-Ala-D-Ala)-diphospho- undecaprenol  (cytosol_0)
   Genes: fig|205918.64.peg.4184

4. UDP N acetylmuramoyl L alanyl gamma D glutamyl meso 2 6 diaminopimeloyl D alanyl D alanine undecaprenyl phosphate phospho N acetylmuramoyl pentapeptide transferase, EC 2.7.8.13
   Undecaprenylphosphate + UDP-N-acetylmuramoyl-L-alanyl-D-glutamyl-6-carboxy-L-lysyl-D-alanyl- D-alanine ⇌ UMP + Undecaprenyl-diphospho-N-acetylmuramoyl-L-alanyl-D-glutamyl-meso-2-6-diaminopimeloyl-D-alanyl-D-alanine  (cytosol_0)
   Genes: fig|205918.64.peg.4184

5. UDP N acetyl D glucosamine undecaprenyl diphospho N acetylmuramoyl L alanyl gamma D glutamyl meso 2 6 diaminopimeloyl D alanyl D alanine 4 beta N acetylglucosaminlytransferase, EC 2.4.1.227
   UDP-N-acetylglucosamine + Undecaprenyl-diphospho-N-acetylmuramoyl-L-alanyl-D-glutamyl-meso-2-6-diaminopimeloyl-D-alanyl-D-alanine ⇌ UDP + Undecaprenyl-diphospho-N-acetylmuramoyl--N-acetylglucosamine-L-ala-D-glu-meso-2-6-diaminopimeloyl-D-ala-D-ala  (cytosol_0)
   Genes: fig|205918.64.peg.4181

6. UDP N acetyl D glucosamine N acetyl alpha D muramyloyl L Ala gamma D Glu L Lys D Ala D Ala diphosphoundecaprenol 4 beta N acetylglucosaminlytransferase, EC 2.4.1.227
   UDP-N-acetylglucosamine + MurAc(oyl-L-Ala-D-gamma-Glu-L-Lys-D-Ala-D-Ala)-diphospho- undecaprenol ⇌ UDP + Undecaprenyl-diphospho-N-acetylmuramoyl-(N-acetylglucosamine)-L-alanyl-gamma-D-glutamyl-L-lysyl-D-alanyl-D-alanine  (cytosol_0)
   Genes: fig|205918.64.peg.4181

7. Undecaprenyl diphospho N acetylmuramoyl N acetylglucosamine L alanyl gamma D glutamyl L lysyl D alanyl D alanine ammonia ligase ADP forming, EC 6.3.5.-
   ATP + NH3 + Undecaprenyl-diphospho-N-acetylmuramoyl-(N-acetylglucosamine)-L-alanyl-gamma-D-glutamyl-L-lysyl-D-alanyl-D-alanine → ADP + Phosphate + H+ + Undecaprenyl-diphospho-N-acetylmuramoyl-(N-acetylglucosamine)-L-alanyl-D-isoglutaminyl-L-lysyl-D-alanyl-D-alanine  (cytosol_0)
   Genes: fig|205918.64.peg.2299 or fig|205918.64.peg.4907

Genes: fig|205918.64.peg.4181, fig|205918.64.peg.4184, fig|205918.64.peg.318, fig|205918.64.peg.2299, fig|205918.64.peg.4907, fig|205918.64.peg.3048